A KEGG organism pathway
Organism: Methylosinus sp. 3S-1 (Prokaryotes > Bacteria > Alphaproteobacteria > Methylosinus)
Genes are placed on KEGG's reference pathway by orthology. The organism may not use every step.
Only part of this genome's gene assignments is listed here.

Reactions:
  Sulfate => Adenylyl sulfate. ATP + Sulfate <=> Diphosphate + Adenylyl sulfate (R00529, EC 2.7.7.4). Catalysed by sulfate adenylyltransferase subunit 2: cysD_1 (Ms3S1_00690), cysD_2 (Ms3S1_35660).
  Thiosulfate => Sulfate. Thiosulfate + 5 H2O + 8 Ferricytochrome c <=> 2 Sulfate + 8 Ferrocytochrome c + 10 H+ (R10151). Catalysed by sulfane dehydrogenase subunit SoxC: soxC (Ms3S1_p10170); sulfur-oxidizing protein SoxZ: soxZ (Ms3S1_p11200).

This pathway is Sulfur cycle - Methylosinus sp. 3S-1.
KEGG pathway myss01320
Class: Pathway map

Sulfur is one of the six most common chemical elements CHNOPS that constitute living organisms. This map shows a biogeochemical cycle of sulfur compounds and how different microorganisms are responsible for chemical transformations under different environments including atmospheric, hydrospheric and lithospheric environments. Details of chemical reactions and responsible enzymes are shown in map00920 for Sulfur metabolism. Here chemical transformations are represented by KEGG modules, including sulfur reduction from elemental sulfur to hydrogen sulfide by sulfur-reducing bacteria and archaea, sulfide oxidation from hydrogen sulfide to elemental sulfur by sulfur-oxidizing phototrophs, sulfur oxidataion from thiosulfate to sulfate by sulfur-oxidizing chemotrophs, dissimilatory sulfate reduction by sulfate-reducing bacteria and archaea, and assimilatory sulfate reduction by both prokaryotes and eukaryotes excluding animals.
